SRR9220113.asm1 (Gibbons-Lab/2021_microbiome_course_data): Phosphonate and phosphinate metabolism
Organism: an organism or community that the file does not name
3 reactions and 1 gene.
The model file names no subsystems; reactions are grouped by the subsystem or pathway that their identifiers have in BiGG, VMH, KEGG or MetaCyc, so a group may be only a fragment of its pathway.

- 2-Aminoethylphosphonate + Pyruvate ⇌ L-Alanine + Phosphonoacetaldehyde + H+ in the cytosol. 2 aminoethylphosphonate pyruvate transaminase, no gene assigned.
- NADH + O2 + Phosphonoacetaldehyde ⇌ H2O + NAD+ + Phosphonoacetate in the cytosol. Phosphonoaldehyde dehydrogenase   NADH, no gene assigned.
- H2O + Phosphonoacetate → Acetate + Phosphate in the cytosol. Phosphonoacetate hydrolase, encoded by k141_54_93.